Arginine and proline metabolism in Peptoniphilus duerdenii ATCC BAA-1640
Subsystem of 862517.3 (emmamglass/ProbioticsAndWomensHealth), a genome-scale metabolic model of Peptoniphilus duerdenii ATCC BAA-1640. It holds 18 reactions and 23 genes.
The model file names no subsystems; reactions are grouped by the subsystem or pathway that their identifiers have in BiGG, VMH, KEGG or MetaCyc, so a group may be only a fragment of its pathway.
Identifiers like ccha:ELD05_12230 are KEGG genes, often of other species, which seem to stand in for this genome's matching genes.

1. 5-Aminopentanoate:lipoate oxidoreductase (cyclizing) (rxn15368_c), EC 1.21.4.1
   (R)-Lipoic acid + 5-Aminopentanoate ⇌ D-Proline + Dihydrolipoate  (cytosol)
   Genes: ccha:ELD05_12230 or geq:CG018_01690 or vao:FA707_05395 or ccha:ELD05_12220

2. Urea-1-carboxylate amidohydrolase (rxn00002_c), EC 3.5.1.54
   Allophanate + H2O + 3 H+ → 2 CO2 + 2 NH3  (cytosol)
   Genes: ndp:E2C04_14660

3. Proline Racemase (rxn00933_c), EC 5.1.1.4
   L-Proline → D-Proline  (cytosol)
   Genes: apra:G3A50_21160

4. Amino-Acid N-Acetyltransferase (rxn33610_c), EC 2.3.1.1
   Acetyl-CoA + L-Glutamate → N-Acetyl-L-glutamate + CoA + H+  (cytosol)
   Genes: pdu:PDUR_02070 or ccha:ELD05_03155

5. 1-pyrroline-5-carboxylate reductase (rxn38909_c), EC 1.5.1.2
   NADP + L-Proline ⇌ 1-Pyrroline-5-carboxylate + NADPH + 2 H+  (cytosol)
   Genes: phar:NCTC13077_00105 or fpla:A4U99_07255

6. 1-pyrroline-5-carboxylate reductase (rxn38910_c), EC 1.5.1.2
   NAD + L-Proline ⇌ NADH + 2 H+ + 1-Pyrroline-5-carboxylate  (cytosol)
   Genes: phar:NCTC13077_00105 or fpla:A4U99_07255

7. HPROa (rxn30397_c), EC 1.5.1.2
   trans-4-Hydroxy-L-proline + NAD ⇌ 3-Hydroxy-L-1-pyrroline-5-carboxylate + NADH + 2 H+  (cytosol)
   Genes: phar:NCTC13077_00105 or fpla:A4U99_07255

8. L-hydroxyproline dehydrogenase (NADP) (rxn30398_c), EC 1.5.1.2
   NADP + trans-4-Hydroxy-L-proline ⇌ NADPH + 2 H+ + 3-Hydroxy-L-1-pyrroline-5-carboxylate  (cytosol)
   Genes: phar:NCTC13077_00105 or fpla:A4U99_07255

9. Ornithine Decarboxylase (rxn31977_c), EC 4.1.1.17
   Ornithine + H+ → CO2 + Putrescine  (cytosol)
   Genes: nsh:GXM_10276

10. Acetyl-Coa:Putrescine N-Acetyltransferase (rxn00855_c), EC 2.3.1.57
   Putrescine + Acetyl-CoA → N-Acetylputrescine + CoA + H+  (cytosol)
   Genes: cad:Curi_c28520 or pep:AQ505_09925 or vni:VIBNI_A1868

11. 4-Guanidinobutanamide amidohydrolase (rxn38142_c), EC 3.5.1.4
   4-Guanidinobutanamide + H2O → 4-Guanidinobutanoate + NH3  (cytosol)
   Genes: lagg:B0E33_10030 or paef:R50345_07360 or pjd:Pjdr2_0528 or vei:Veis_0353

12. N4-Acetylaminobutanal:NAD+ oxidoreductase (rxn33696_c), EC 1.2.1.3
   N4-Acetylaminobutanal + H2O + NAD ⇌ 4-Acetamidobutanoate + NADH + 2 H+  (cytosol)
   Genes: phar:NCTC13077_00186

13. 4-Aminobutyraldehyde:NAD+ oxidoreductase (rxn33132_c), EC 1.2.1.3
   4-Aminobutanal + H2O + NADP ⇌ GABA + NADPH + 2 H+  (cytosol)
   Genes: phar:NCTC13077_00186

14. 1-pyrroline dehydrogenase (rxn30209_c), EC 1.2.1.-, 1.2.1.19, 1.2.1.3
   H2O + NAD + 4-Aminobutanal ⇌ NADH + 2 H+ + GABA  (cytosol)
   Genes: phar:NCTC13077_00186

15. Creatinine amidohydrolase (rxn01374_c), EC 3.5.2.10
   Creatinine + H2O ⇌ Creatine  (cytosol)
   Genes: crs:FQB35_12790

16. ATP:creatine N-phosphotransferase (rxn19327_c), EC 2.7.3.2
   ATP + Creatine ⇌ Phosphocreatine + ADP + H+  (cytosol)
   Genes: dps:DP1035

17. ARGININE-DEIMINASE-RXN (rxn33448_c), EC 3.5.3.6
   L-Arginine + H2O → Citrulline + NH3  (cytosol)
   Genes: pmic:NW74_01605

18. Carbamoyl-phosphate:L-ornithine carbamoyltransferase (rxn28051_c), EC 2.1.3.3
   Ornithine + Carbamoylphosphate → Phosphate + H+ + Citrulline  (cytosol)
   Genes: aur:HMPREF9243_1759